# 2-Oxocarboxylic acid metabolism - Helicobacter pylori P12
KEGG pathway hpp01210
Organism: Helicobacter pylori P12 (Prokaryotes > Bacteria > Campylobacterota > Helicobacter)
Projected from a reference pathway through KEGG orthologs, so not all of it need apply to this organism.
Class: Pathway map

2-Oxocarboxylic acids, also called 2-oxo acids and alpha-keto acids, are the most elementary set of metabolites that includes pyruvate (2-oxopropanoate), 2-oxobutanoate, oxaloacetate (2-oxosuccinate) and 2-oxoglutarate. This diagram illustrates the architecture of chain extension and modification reaction modules for 2-oxocarboxylic acids. The chain extension module RM001 is a tricarboxylic pathway where acetyl-CoA derived carbon is used to extend the chain length by one. The chain modification modules RM002 (including RM032) and RM033, together with a reductive amination step (RC00006 or RC00036), generate basic and branched-chain amino acids, respectively. The modification module RM030 is used in the biosynthesis of glucosinolates, a class of plant secondary metabolites, for conversion to oxime followed by addition of thio-glucose moiety. Furthermore, the chain extension from 2-oxoadipate to 2-oxosuberate is followed by coenzyme B biosynthesis in methonogenic archaea.

Citrate cycle, first carbon oxidation, oxaloacetate => 2-oxoglutarate (module M00010, complete in this genome):
Step 1: Oxaloacetate + Acetyl-CoA => Citrate. Citrate + CoA <=> Acetyl-CoA + H2O + Oxaloacetate (R00351, EC 2.3.3.1). Catalysed by citrate synthase: gltA (HPP12_0022).
Step 2: Citrate => Isocitrate. Citrate <=> cis-Aconitate + H2O (R01325, EC 4.2.1.3). Catalysed by aconitate hydratase 2 / 2-methylisocitrate dehydratase: acnB (HPP12_0788). Then: Isocitrate <=> cis-Aconitate + H2O (R01900, EC 4.2.1.3). Catalysed by aconitate hydratase 2 / 2-methylisocitrate dehydratase: acnB. Alternatively: Citrate <=> Isocitrate (R01324, EC 4.2.1.3). Catalysed by aconitate hydratase 2 / 2-methylisocitrate dehydratase: acnB.
Step 3: Isocitrate => 2-Oxoglutarate. Isocitrate + NADP+ <=> Oxalosuccinate + NADPH + H+ (R01899, EC 1.1.1.42). Catalysed by isocitrate dehydrogenase: icd (HPP12_0023). Then: Oxalosuccinate <=> 2-Oxoglutarate + CO2 (R00268, EC 1.1.1.42). Catalysed by isocitrate dehydrogenase: icd. Alternatively: Isocitrate + NADP+ <=> 2-Oxoglutarate + CO2 + NADPH + H+ (R00267, EC 1.1.1.42). Catalysed by isocitrate dehydrogenase: icd.

Valine/isoleucine biosynthesis, pyruvate => valine / 2-oxobutanoate => isoleucine (module M00019, partly present):
Step 1: Pyruvate => (S)-2-Acetolactate. Reaction R00226. No gene is listed for this step.
Step 2: (S)-2-Acetolactate <=> 3-Hydroxy-3-methyl-2-oxobutanoic acid (R05071, EC 1.1.1.86). Catalysed by ketol-acid reductoisomerase: ilvC (HPP12_1582).
Step 3: 3-Hydroxy-3-methyl-2-oxobutanoic acid => (R)-2,3-Dihydroxy-3-methylbutanoate. (R)-2,3-Dihydroxy-3-methylbutanoate + NADP+ <=> 3-Hydroxy-3-methyl-2-oxobutanoic acid + NADPH + H+ (R04440, EC 1.1.1.86). Catalysed by ketol-acid reductoisomerase: ilvC.
Alternative to steps 2-3: (S)-2-Acetolactate => (R)-2,3-Dihydroxy-3-methylbutanoate. (R)-2,3-Dihydroxy-3-methylbutanoate + NADP+ <=> (S)-2-Acetolactate + NADPH + H+ (R04439, EC 1.1.1.86). Catalysed by ketol-acid reductoisomerase: ilvC.
Step 4: (R)-2,3-Dihydroxy-3-methylbutanoate => 3-Methyl-2-oxobutanoic acid. Reaction R04441. No gene is listed for this step.
Step 5: 3-Methyl-2-oxobutanoic acid <=> L-Valine. L-Valine + 2-Oxoglutarate <=> 3-Methyl-2-oxobutanoic acid + L-Glutamate (R01214, EC 2.6.1.42). Catalysed by branched-chain amino acid aminotransferase: ilvE (HPP12_1446).
Step 6: New starting compound: 2-Oxobutanoate => (S)-2-Aceto-2-hydroxybutanoate. Reaction R08648. No gene is listed for this step.
Step 7: (S)-2-Aceto-2-hydroxybutanoate <=> (R)-3-Hydroxy-3-methyl-2-oxopentanoate (R05069, EC 1.1.1.86). Catalysed by ketol-acid reductoisomerase: ilvC.
Step 8: (R)-3-Hydroxy-3-methyl-2-oxopentanoate => (R)-2,3-Dihydroxy-3-methylpentanoate. (R)-2,3-Dihydroxy-3-methylpentanoate + NADP+ <=> (R)-3-Hydroxy-3-methyl-2-oxopentanoate + NADPH + H+ (R05068, EC 1.1.1.86). Catalysed by ketol-acid reductoisomerase: ilvC.
Step 9: (R)-2,3-Dihydroxy-3-methylpentanoate => (S)-3-Methyl-2-oxopentanoic acid. Reaction R05070. No gene is listed for this step.
Step 10: (S)-3-Methyl-2-oxopentanoic acid <=> L-Isoleucine. L-Isoleucine + 2-Oxoglutarate <=> (S)-3-Methyl-2-oxopentanoic acid + L-Glutamate (R02199, EC 2.6.1.42). Catalysed by branched-chain amino acid aminotransferase: ilvE.

Further reactions:
L-Aspartate => 4-Phospho-L-aspartate. ATP + L-Aspartate <=> ADP + 4-Phospho-L-aspartate (R00480, EC 2.7.2.4). Catalysed by aspartate kinase: lysC (HPP12_1195).
4-Phospho-L-aspartate => L-Aspartate 4-semialdehyde. L-Aspartate 4-semialdehyde + Orthophosphate + NADP+ <=> 4-Phospho-L-aspartate + NADPH + H+ (R02291, EC 1.2.1.11). Catalysed by aspartate-semialdehyde dehydrogenase: asd (HPP12_1155).
Links 2-Oxoglutarate + L-Phenylalanine and L-Glutamate + Phenylpyruvate. L-Phenylalanine + 2-Oxoglutarate <=> Phenylpyruvate + L-Glutamate (R00694, EC 2.6.1.1). Catalysed by aspartate aminotransferase: aspB (HPP12_0685).
Links 2-Oxoglutarate + L-Tyrosine and L-Glutamate + 3-(4-Hydroxyphenyl)pyruvate. L-Tyrosine + 2-Oxoglutarate <=> 3-(4-Hydroxyphenyl)pyruvate + L-Glutamate (R00734, EC 2.6.1.1). Catalysed by aspartate aminotransferase: aspB.
2-Oxoglutarate => Succinyl-CoA. 2 Reduced ferredoxin + Succinyl-CoA + CO2 + 2 H+ <=> 2 Oxidized ferredoxin + 2-Oxoglutarate + CoA (R01197, EC 1.2.7.11, 1.2.7.3). Catalysed by 2-oxoglutarate/2-oxoacid ferredoxin oxidoreductase subunit alpha: oorA (HPP12_0596); 2-oxoglutarate/2-oxoacid ferredoxin oxidoreductase subunit beta: oorB (HPP12_0597); 2-oxoglutarate ferredoxin oxidoreductase subunit delta: oorD (HPP12_0595); 2-oxoglutarate ferredoxin oxidoreductase subunit gamma: oorC (HPP12_0598).
Pyruvate => Acetyl-CoA. 2 Reduced ferredoxin + Acetyl-CoA + CO2 + 2 H+ <=> 2 Oxidized ferredoxin + Pyruvate + CoA (R01196, EC 1.2.7.1, 1.2.7.11). Catalysed by pyruvate ferredoxin oxidoreductase alpha subunit: porA (HPP12_1075); pyruvate ferredoxin oxidoreductase beta subunit: porB (HPP12_1076); pyruvate ferredoxin oxidoreductase delta subunit: porD (HPP12_1074); pyruvate ferredoxin oxidoreductase gamma subunit: porG (HPP12_1073); 2-oxoglutarate/2-oxoacid ferredoxin oxidoreductase subunit alpha: oorA; 2-oxoglutarate/2-oxoacid ferredoxin oxidoreductase subunit beta: oorB.
Pyruvate => Acetyl-CoA. Pyruvate + CoA + Oxidized flavodoxin <=> Acetyl-CoA + CO2 + Reduced flavodoxin (R10866, EC 1.2.8.1). Catalysed by pyruvate synthase (flavodoxin) subunit A: porA; pyruvate synthase (flavodoxin) subunit B: porB; pyruvate synthase (flavodoxin) subunit C: porG; pyruvate synthase (flavodoxin) subunit D: porD.
2-Oxobutanoate => Propanoyl-CoA. 2 Oxidized ferredoxin + 2-Oxobutanoate + CoA <=> 2 Reduced ferredoxin + Propanoyl-CoA + CO2 + 2 H+ (R01199, EC 1.2.7.1). Catalysed by pyruvate ferredoxin oxidoreductase alpha subunit: porA; pyruvate ferredoxin oxidoreductase beta subunit: porB; pyruvate ferredoxin oxidoreductase delta subunit: porD; pyruvate ferredoxin oxidoreductase gamma subunit: porG.
2-Oxobutanoate <=> (S)-2-Aminobutanoate. (S)-2-Aminobutanoate + 2-Oxoglutarate <=> 2-Oxobutanoate + L-Glutamate (R10991, EC 2.6.1.42). Catalysed by branched-chain amino acid aminotransferase: ilvE.
Oxaloacetate <=> L-Aspartate. L-Aspartate + 2-Oxoglutarate <=> Oxaloacetate + L-Glutamate (R00355, EC 2.6.1.1). Catalysed by aspartate aminotransferase: aspB.
4-Methyl-2-oxopentanoate <=> L-Leucine. L-Leucine + 2-Oxoglutarate <=> 4-Methyl-2-oxopentanoate + L-Glutamate (R01090, EC 2.6.1.42). Catalysed by branched-chain amino acid aminotransferase: ilvE.
Links 2-Oxo-5-methylthiopentanoic acid and Homomethionine. 2-Oxo-5-methylthiopentanoic acid + L-Amino acid <=> Homomethionine + 2-Oxo acid (R08622, EC 2.6.1.-). Catalysed by branched-chain amino acid aminotransferase: ilvE.
Links 2-Oxo-6-methylthiohexanoic acid and Dihomomethionine. 2-Oxo-6-methylthiohexanoic acid + L-Amino acid <=> Dihomomethionine + 2-Oxo acid (R08626, EC 2.6.1.-). Catalysed by branched-chain amino acid aminotransferase: ilvE.

Modules complete in this genome:
Citrate cycle, first carbon oxidation, oxaloacetate => 2-oxoglutarate (M00010)
Pyruvate oxidation, pyruvate => acetyl-CoA (M00307)

Related pathways:
Citrate cycle (TCA cycle); Arginine biosynthesis; Alanine, aspartate and glutamate metabolism; Glycine, serine and threonine metabolism; Cysteine and methionine metabolism; Valine, leucine and isoleucine biosynthesis; Lysine biosynthesis; Pyruvate metabolism; Propanoate metabolism; Methane metabolism
